A KEGG organism pathway
Organism: Lactiplantibacillus plantarum 16 (Prokaryotes > Bacteria > Bacilli > Lactiplantibacillus)
Genes are placed on KEGG's reference pathway by orthology. The organism may not use every step.

Reaction sequence 1
(1) D-Glucose 1-phosphate => dTDP-glucose. dTTP + D-Glucose 1-phosphate <=> Diphosphate + dTDP-glucose (R02328, EC 2.7.7.24). Catalysed by glucose-1-phosphate thymidylyltransferase: Lp16_H002.
(2) dTDP-glucose => dTDP-4-oxo-6-deoxy-D-glucose. dTDP-glucose <=> dTDP-4-oxo-6-deoxy-D-glucose + H2O (R06513, EC 4.2.1.46). Catalysed by dTDP-glucose 4,6-dehydratase: Lp16_H004.
(3) dTDP-4-oxo-6-deoxy-D-glucose <=> dTDP-4-dehydro-beta-L-rhamnose (R06514, EC 5.1.3.13). Catalysed by dTDP-4-dehydrorhamnose 3,5-epimerase: Lp16_H003.
(4) dTDP-4-dehydro-beta-L-rhamnose => dTDP-L-rhamnose. dTDP-L-rhamnose + NADP+ <=> dTDP-4-dehydro-beta-L-rhamnose + NADPH + H+ (R02777, EC 1.1.1.133). Catalysed by dTDP-4-dehydrorhamnose reductase: Lp16_H005.

Name of this pathway: Polyketide sugar unit biosynthesis - Lactiplantibacillus plantarum 16
KEGG pathway lpz00523
Class: Metabolism > Metabolism of terpenoids and polyketides

Modules complete in this genome
  dTDP-L-Rha biosynthesis, Glc-1P => dTDP-L-Rha (M00793)
